draftMeliloti (diCenzo-GC/Tn-Core): Xylene degradation
Organism: an organism or community that the file does not name
5 reactions and 2 genes.
The model file names no subsystems; reactions are grouped by the subsystem or pathway that their identifiers have in BiGG, VMH, KEGG or MetaCyc, so a group may be only a fragment of its pathway.

1. rxn03728, EC 1.14.12.-
   H+ + NADH + O2 + o-Toluate ⇌ NAD + 1,2-Dihydroxy-6-methylcyclohexa-3,5-dienecarboxylate  (cytosol)
   Genes: sma0751 or sma5036
   Note: PROTEIN_ASSOCIATION:(sma0751 or sma5036)

2. benzoate 1,2-dioxygenase, EC 1.14.12.-
   H+ + NADH + O2 + m-toluate ⇌ NAD + 1,2-Dihydroxy-3-methylcyclohexa-3,5-dienecarboxylate  (cytosol)
   Genes: sma5036 or sma0751
   Note: PROTEIN_ASSOCIATION:(sma5036 or sma0751)

3. benzoate 1,2-dioxygenase, EC 1.14.12.-
   H+ + NADH + O2 + Toluate ⇌ NAD + 4-Methylcyclohexa-3,5-diene-1,2-cis-diol-1-carboxylic acid  (cytosol)
   Genes: sma5036 or sma0751
   Note: PROTEIN_ASSOCIATION:(sma5036 or sma0751)

4. rxn03603, EC 1.14.12.-
   H+ + NADPH + O2 + Toluate ⇌ NADP + 4-Methylcyclohexa-3,5-diene-1,2-cis-diol-1-carboxylic acid  (cytosol)
   Genes: sma0751 or sma5036
   Note: PROTEIN_ASSOCIATION:(sma0751 or sma5036)

5. rxn03561, EC 1.13.11.-, 1.14.12.-, 1.14.12.25
   H+ + NADH + O2 + p-Cumate ⇌ NAD + cis-2,3-Dihydroxy-2,3-dihydro-p-cumate  (cytosol)
   Genes: sma0751 or sma5036
   Note: PROTEIN_ASSOCIATION:(sma0751 or sma5036)